AGORA2 Ureaplasma urealyticum serovar 10 str ATCC 33699: Arginine and proline metabolism
Organism: Ureaplasma urealyticum serovar 10 str ATCC 33699
4 reactions and 13 genes.

1. 5-deoxyadenosine nuclosidase (5DOAN)
   5-Deoxyadenosine + H2O -> 5-deoxyribose + Adenine  (cytosol)

2. N-acetylornithine carbamoyltransferase (ACOCT), EC 2.1.3.9
   N(2)-acetyl-L-ornithine + Carbamoyl phosphate -> N-Acetyl-L-citrulline + phosphate  (cytosol)
   Genes: WP_004026126.1 or UUR10_RS03360

3. methylthioadenosine nucleosidase (MTAN), EC 3.2.2.16
   5-Methylthioadenosine + H2O -> 5-Methylthio-D-ribose + Adenine  (cytosol)
   Genes: UUR10_RS02560 and UUR10_RS02560

4. urease (UREA), EC 3.5.1.5
   H2O + 2 H+ + Urea -> CO2 + 2 Ammonium  (cytosol)
   Genes: (UUR10_RS02345 and UUR10_RS02350 and UUR10_RS02340) or ((UUR10_RS02335 or WP_004026116.1) and (WP_004025843.1 or UUR10_RS02330) and UUR10_RS02320 and (WP_004025586.1 or UUR10_RS02325))

Genes: WP_004026126.1, UUR10_RS03360, UUR10_RS02560, UUR10_RS02345, UUR10_RS02350, UUR10_RS02340, UUR10_RS02335, WP_004026116.1, WP_004025843.1, UUR10_RS02330, UUR10_RS02320, WP_004025586.1, UUR10_RS02325